Cardiolipin Biosynthesis CL(18:0/20:5(5Z,8Z,11Z,14Z,17Z)/22:5(4Z,7Z,10Z,13Z,16Z)/20:2(11Z,14Z)) (SMP0213280)

Organism: Homo sapiens
Category: Metabolite Pathway / Metabolic

Summary
Cardiolipin (CL) is an important component of the inner mitochondrial membrane where it constitutes about 20% of the total lipid composition. It is essential for the optimal function of numerous enzymes that are involved in mitochondrial energy metabolism (Wikipedia). Cardiolipin biosynthesis occurs mainly in the mitochondria, but there also exists an alternative synthesis route for CDP-diacylglycerol that takes place in the endoplasmic reticulum. This second route may supplement this pathway. All membrane-localized enzymes are coloured dark green in the image. First, dihydroxyacetone phosphate (or glycerone phosphate) from glycolysis is used by the cytosolic enzyme glycerol-3-phosphate dehydrogenase [NAD(+)] to synthesize sn-glycerol 3-phosphate. Second, the mitochondrial outer membrane enzyme glycerol-3-phosphate acyltransferase esterifies an acyl-group to the sn-1 position of sn-glycerol 3-phosphate to form 1-acyl-sn-glycerol 3-phosphate (lysophosphatidic acid or LPA). Third, the enzyme 1-acyl-sn-glycerol-3-phosphate acyltransferase converts LPA into phosphatidic acid (PA or 1,2-diacyl-sn-glycerol 3-phosphate) by esterifying an acyl-group to the sn-2 position of the glycerol backbone. PA is then transferred to the inner mitochondrial membrane to continue cardiolipin synthesis. Fourth, magnesium-dependent phosphatidate cytidylyltransferase catalyzes the conversion of PA into CDP-diacylglycerol. Fifth, CDP-diacylglycerol--glycerol-3-phosphate 3-phosphatidyltransferase synthesizes phosphatidylglycerophosphate (PGP). Sixth, phosphatidylglycerophosphatase and protein-tyrosine phosphatase dephosphorylates PGP to form phosphatidylglycerol (PG). Last, cardiolipin synthase catalyzes the synthesis of cardiolipin by transferring a phosphatidyl group from a second CDP-diacylglycerol to PG. It requires a divalent metal cation cofactor.

Reactions among these elements
1. Dihydroxyacetone phosphate + NADH => Glycerol 3-phosphate + NAD; catalyst: Glycerol-3-phosphate dehydrogenase [NAD(+)], cytoplasmic (GPD1)
2. CDP-DG(18:0/20:5(5Z,8Z,11Z,14Z,17Z)) + Glycerol 3-phosphate => PGP(18:0/20:5(5Z,8Z,11Z,14Z,17Z)) + Cytidine monophosphate; catalyst: CDP-diacylglycerol--glycerol-3-phosphate 3-phosphatidyltransferase, mitochondrial
3. LysoPA(18:0/0:0) + Eicosapentaenoyl-CoA => Coenzyme A + PA(18:0/20:5(5Z,8Z,11Z,14Z,17Z)); catalyst: 1-Acyl-sn-glycerol-3-phosphate acyltransferase epsilon

Proteins
Glycerol-3-phosphate dehydrogenase [NAD(+)], cytoplasmic (GPD1, P21695); 1-Acyl-sn-glycerol-3-phosphate acyltransferase epsilon (AGPAT5, Q9NUQ2); Phosphatidate cytidylyltransferase 2 (CDS2, O95674); CDP-diacylglycerol--glycerol-3-phosphate 3-phosphatidyltransferase, mitochondrial (PGS1, Q32NB8); Phosphatidylglycerophosphatase and protein-tyrosine phosphatase 1 (PTPMT1, Q8WUK0); Cardiolipin synthase (CRLS1, Q9UJA2); Glycerol-3-phosphate acyltransferase

Genes in the diagram
GPAM

Metabolites
CDP-DG(18:0/20:5(5Z,8Z,11Z,14Z,17Z)); Coenzyme A; Cytidine monophosphate; Cytidine triphosphate; Dihydroxyacetone phosphate; Eicosapentaenoyl-CoA; Glycerol 3-phosphate; Heptadecanoyl-CoA; Hydrogen Ion; LysoPA(18:0/0:0); NAD; NADH; PA(18:0/20:5(5Z,8Z,11Z,14Z,17Z)); PG(16:0/16:0); PGP(18:0/20:5(5Z,8Z,11Z,14Z,17Z)); Phosphate; Pyrophosphate; Water

References
PMID 16678169, PMID 21173190, PMID 22409430, PMID 18238778, PMID 16460752, PMID 24549054, PMID 7772607, PMID 14702039, PMID 17974005